One subsystem of AGORA2 Enterococcus faecium E1575, a genome-scale metabolic model of Enterococcus faecium E1575, version 2.01: 162 reactions and 115 genes.

reaction | equation | compartment | EC | gene rule | PMID
Demand for ATP, Cytosolic | ATP + H2O → ADP + H+ + phosphate | cytosol | - | - | -
DNA replication | → DNA replication | cytosol | - | OI9_RS10145 and OI9_RS07975 and OI9_RS07930 and OI9_RS13575 and OI9_RS07800 and (OI9_RS10830 or OI9_RS09890) and (OI9_RS13605 or OI9_RS17950) and OI9_RS08480 and OI9_RS07730 and OI9_RS07050 and (OI9_RS16835 or OI9_RS10150) and OI9_RS13590 and OI9_RS07075 and OI9_RS07735 and unknown gene and OI9_RS07980 and OI9_RS16660 and OI9_RS13595 and OI9_RS07695 and (OI9_RS10430 or OI9_RS06165) and OI9_RS13580 and unknown gene and OI9_RS14100 | -
Protein biosynthesis | → Protein biosynthesis | cytosol | - | OI9_RS16500 and OI9_RS10130 and OI9_RS06200 and OI9_RS08920 and OI9_RS14665 and OI9_RS14220 and OI9_RS06905 and OI9_RS08655 and OI9_RS13900 and OI9_RS15840 and OI9_RS07135 and OI9_RS16800 and OI9_RS13885 and OI9_RS10495 and OI9_RS06140 and OI9_RS16775 and OI9_RS13600 and OI9_RS13925 and OI9_RS13830 and OI9_RS13975 and OI9_RS08645 and OI9_RS13910 and OI9_RS15620 and OI9_RS18665 and OI9_RS10140 and OI9_RS11315 and OI9_RS08650 and (OI9_RS10625 or OI9_RS15670) and OI9_RS10135 and OI9_RS13905 and OI9_RS16265 and OI9_RS13935 and OI9_RS13890 and OI9_RS13610 and OI9_RS16670 and OI9_RS15625 and OI9_RS06730 and OI9_RS11485 and OI9_RS13945 and OI9_RS13855 and OI9_RS13880 and OI9_RS15845 and OI9_RS10470 and OI9_RS13850 and OI9_RS08485 and OI9_RS06915 and OI9_RS13915 and unknown gene and OI9_RS18440 and OI9_RS07265 and OI9_RS13875 and OI9_RS13620 and OI9_RS11490 and OI9_RS13980 and OI9_RS15630 and OI9_RS16270 and OI9_RS14670 and OI9_RS13870 and OI9_RS13860 and OI9_RS16490 and OI9_RS17105 and OI9_RS13895 and OI9_RS13570 and OI9_RS14040 and OI9_RS13990 and OI9_RS13500 and OI9_RS13930 and (OI9_RS14470 or OI9_RS13920) and OI9_RS13970 and OI9_RS13950 and OI9_RS13865 and OI9_RS11145 and OI9_RS11170 and OI9_RS14360 and OI9_RS11535 and OI9_RS13940 and OI9_RS13835 | -
RNA transcription | → RNA transcription | cytosol | - | OI9_RS07830 and OI9_RS13985 and OI9_RS16185 and OI9_RS07700 and (OI9_RS17835 or OI9_RS16180) and OI9_RS15270 and OI9_RS14095 and OI9_RS10420 and unknown genes and OI9_RS15265 and OI9_RS13565 and OI9_RS11150 | -
Boundary reactions, cytosol, leaves the system: 2-(Hydroxymethyl)phenol; 4-Hydroxy-benzyl alcohol; 5-deoxyribose; Hydroquinone; Sodium; teichuronic acid (GlcA + GalNac, 45 repeating unit).
Boundary reactions, cytosol, both ways: 4,5-dihydroxy-2,3-pentanedione; Produced biomass; Peptidoglycan polymer (n-1 subunits).
Boundary reactions, extracellular space, both ways: 1,2-Diacyl-sn-glycerol (dioctadecanoyl, n-C18:0); 1,5-Diaminopentane; 2-Oxobutanoate; L-dopa; 4-Aminobutanoate; 4-Amino-5-hydroxymethyl-2-methylpyrimidine; 7-Aminoclonazepam; chenodeoxycholate; Acetate; Acetaldehyde; N-acetyl-D-glucosamine; (R)-Acetoin; Adenosine; Adenosylcobalamin; D-alanine; L-alanine; L-alanyl-L-aspartate; L-alanyl-L-glutamine; L-alanyl-L-glutamate; L-alanylglycine; L-alanyl-L-histidine; L-alanyl-L-leucine; L-alanyl-L-threonine; 7-Amino Nitrozepam; L-arabinose; Arabinotriose; Arbutin; L-arginine; Arsenobetaine; Biotin; calcium(2+); Cadmium; cellobiose; L-cysteinylglycine; Chloramphenicol; Choline; Cholate; Choline sulfate; Chloride; Carbon dioxide; Co2+; L-Carnitine; crotonobetaine; Cu2+; Clonazepam; Gemcitabine; 2,2-Difluorodeoxyuridine; glycochenodeoxycholate; 1,4-Dihydroxy-2-naphthoate; Dopamine; 2-deoxy-D-ribose; Ethanol; Fe2+; Fe3+; Ferrichrome; Folate; Formate; D-Fructose; D-Galactose; galactitol; D-Glucosamine; gamma-butyrobetaine; glycocholate; D-glucose; L-glutamine; L-glutamate; Glycine; Glycyl-L-asparagine; Glycyl-L-aspartate; glycine betaine; Glycerol; Gly-Cys; Glycyl-L-glutamine; Glycyl-L-glutamate; Glycylleucine; Glycyl-L-methionine; Glycylphenylalanine; Glycylproline; Glycyl-L-tyrosine; proton; Water; Hg2+; L-histidine; Hypoxanthine; L-isoleucine; potassium; Kestose (2 fru, 1 glc inulin-type fructo-oligosaccharide); Kestopentaose (4 fru, 1 glc inulin-type fructo-oligosaccharide); Kestotetraose (3 fru, 1 glc inulin-type fructo-oligosaccharide); D-lactate; L-lactate; Lactulose; Lactose; L-leucine; L-lysine; Maltose; Maltohexaose; maltotriose; D-Mannose; mannotriose (beta-1,4); D-Methionine; L-methionine; L-methionyl-L-alanine; L-methionine-R-sulfoxide; L-Methionine Sulfoxide; magnesium; Mn2+; D-Mannitol; Menaquinone 7; Menaquinone 8; Sodium; Nicotinate; Nitrosochloramphenicol; Ammonium; Nitrite; Nitrazepam, Benzalin, Neozepam; O2; Ornithine; Lead; Protoheme; hydrogenphosphate; (R)-Pantothenate; L-proline; Putrescine; Ubiquinone-8; D-ribose; Riboflavin; Salicin; D-glucitol; D-serine; L-serine; Siroheme; sulfate; Spermidine; Succinate; Sucrose; Taurine; taurocholate; taurochenodeoxycholate; Thiamin; L-threonine; Trehalose; L-tryptophan; Tyramine; L-tyrosine; uracil; L-valine; Xanthine; Zinc.

Subsystem: Exchange/demand reaction